AGORA2 Klebsiella pneumoniae subsp pneumoniae KPNIH14: Pentose and glucuronate interconversions
Organism: Klebsiella pneumoniae subsp pneumoniae KPNIH14
34 reactions and 66 genes.
Reactions are grouped by the subsystem they have in other AGORA2 strains.

1. 2-dehydro-3-deoxy-D-pentonate aldolase
   2-Dehydro-3-deoxy-L-pentonate ⇌ glycolaldehyde + Pyruvate  (cytoplasm)
   Genes: WP_004151527.1 or WP_002887558.1

2. 2-Dehydro-3-deoxy-D-fuconate glycolaldehyde
   2-Dehydro-3-deoxy-D-fuconate ⇌ (R)-lactaldehyde + Pyruvate  (cytoplasm)
   Genes: WP_002887558.1 or WP_004151527.1

3. lacaldehyde reductase (R-propane-1,2-diol forming), EC 1.1.1.77
   H+ + (R)-lactaldehyde + NADH ⇌ (R)-propane-1,2-diol + NAD+  (cytoplasm)
   Genes: WP_002882871.1

4. Lacaldehyde reductase (R-propane-1,2-diol forming), NADPH, EC 1.1.1.21
   H+ + (R)-lactaldehyde + NADPH ⇌ (R)-propane-1,2-diol + NADP+  (cytoplasm)
   Genes: KPNIH14_RS20505

5. arabinose-5-phosphate isomerase, EC 5.3.1.13
   D-ribulose 5-phosphate(2-) ⇌ D-Arabinose 5-phosphate  (cytoplasm)
   Genes: KPNIH14_RS15855

6. ATP:D-arabinose 5-phosphotransferase
   D-Arabinose + ATP ⇌ ADP + D-Arabinose 5-phosphate + H+  (cytoplasm)
   Genes: KPNIH14_RS08850 or KPNIH14_RS06230

7. D-arabitol dehydrogenase, EC 1.1.1.11
   D-Arabitol + NAD+ ⇌ H+ + NADH + D-xylulose  (cytoplasm)
   Genes: WP_002912678.1 or KPNIH14_RS18435 or WP_002912678.1 or KPNIH14_RS18435

8. xylose isomerase, EC 5.3.1.5
   aldehydo-D-xylose ⇌ D-xylulose  (cytoplasm)
   Genes: WP_002891476.1 or KPNIH14_RS07240 or KPNIH14_RS01505 or WP_002923185.1 or WP_002922139.1 or WP_002914200.1 or KPNIH14_RS12170 or WP_002884631.1

9. L-arabinitol:NADP oxidoreductase, EC 1.1.1.21
   L-arabinitol + NADP+ ⇌ L-arabinose + H+ + NADPH  (cytoplasm)

10. L-arabinose isomerase, EC 5.3.1.4
   L-arabinose ⇌ L-Ribulose  (cytoplasm)
   Genes: KPNIH14_RS13640 or WP_002888357.1 or KPNIH14_RS15030 or KPNIH14_RS19245 or WP_002903312.1

11. altronate hydrolase, EC 4.2.1.7
   D-Altronate → 2-Dehydro-3-deoxy-D-gluconate + H2O  (cytoplasm)
   Genes: KPNIH14_RS15425 or WP_002917898.1

12. 2-dehydro-3-deoxygluconokinase, EC 2.7.1.178, 2.7.1.45
   2-Dehydro-3-deoxy-D-gluconate + ATP → 2-Dehydro-3-deoxy-D-gluconate 6-phosphate + ADP + H+  (cytoplasm)
   Genes: KPNIH14_RS16295

13. 2-deoxy-D-gluconate 3-dehydrogenase
   2-Dehydro-3-deoxy-D-gluconate + NAD+ ⇌ 2,5-Diketo-3-deoxy-D-gluconate + H+ + NADH  (cytoplasm)
   Genes: WP_002901621.1 or KPNIH14_RS05930 or WP_002916003.1 or KPNIH14_RS20260

14. ATP:D-glucuronate 1-phosphotransferase
   ATP + D-glucuronate ⇌ 1-Phospho-alpha-D-glucuronate + ADP  (cytoplasm)
   Genes: KPNIH14_RS18415

15. 2-dehydro-L-gulonate reductase (NADPH)
   2-Dehydro-L-gulonate + H+ + NADPH ⇌ L-Idonate + NADP+  (cytoplasm)
   Genes: WP_002908287.1 or WP_002908285.1

16. 2-deoxy-D-gluconate 3-dehydrogenase
   2-Deoxy-D-gluconate + NAD+ ⇌ 3-Dehydro-2-deoxy-D-gluconate + H+ + NADH  (cytoplasm)
   Genes: KPNIH14_RS20260 or WP_002916003.1 or WP_002901621.1 or KPNIH14_RS05930

17. D ribose aldose ketose isomerase
   D-ribose ⇌ D-ribulose  (cytoplasm)
   Genes: KPNIH14_RS05830

18. ribitol dehydrogenase, EC 1.1.1.56
   NAD+ + D-ribitol ⇌ H+ + NADH + D-ribulose  (cytoplasm)
   Genes: KPNIH14_RS18420 or KPNIH14_RS18420

19. L-Galactono-1,4-lactone:oxygen 3-oxidoreductase
   L-Galactono-1,4-lactone + O2 ⇌ L-ascorbate + Hydrogen peroxide + H+  (cytoplasm)
   Genes: WP_002883453.1

20. D-Galactono-1,4-lactone hydroxyacylhydrolase
   gamma-D-Galactonolactone + H2O ⇌ D-Galactonate + H+  (cytoplasm)
   Genes: WP_002889433.1 or WP_002910438.1

21. ATP:D-galacturonate 1-phosphotransferase
   ATP + D-Galacturonate ⇌ ADP + D-Galacturonate 1-phosphate  (cytoplasm)
   Genes: WP_002912442.1

22. glucuronate isomerase (D-glucuronate), EC 5.3.1.12
   D-glucuronate ⇌ D-Fructuronate  (cytoplasm)
   Genes: WP_002917899.1 or KPNIH14_RS15430

23. Mannonate oxidoreductase, EC 1.1.1.57
   D-Mannonate + NAD+ ⇌ D-Fructuronate + H+ + NADH  (cytoplasm)
   Genes: WP_004151120.1 or WP_002903726.1 or KPNIH14_RS02080

24. glucuronate isomerase (D-galacturonate), EC 5.3.1.12
   D-Galacturonate ⇌ D-Tagaturonate  (cytoplasm)
   Genes: WP_002917899.1 or KPNIH14_RS15430

25. tagaturonate reductase, EC 1.1.1.58
   D-Altronate + NAD+ ⇌ H+ + NADH + D-Tagaturonate  (cytoplasm)
   Genes: KPNIH14_RS08890 or WP_002887601.1 or KPNIH14_RS15125 or WP_002904602.1

26. 3-keto-L-gulonate 6-phosphate decarboxylase, EC 4.1.1.85
   3-keto-L-gulonate-6-phosphate + H+ → CO2 + L-Xylulose 5-phosphate  (cytoplasm)
   Genes: KPNIH14_RS13065

27. L-ribulose-5-phosphate 3-epimerase
   L-Ribulose 5-phosphate ⇌ L-Xylulose 5-phosphate  (cytoplasm)
   Genes: KPNIH14_RS13060 or WP_002914015.1 or KPNIH14_RS21825

28. D-mannonate hydrolyase, EC 4.2.1.8
   D-Mannonate → 2-Dehydro-3-deoxy-D-gluconate + H2O  (cytoplasm)
   Genes: KPNIH14_RS15920 or KPNIH14_RS18135 or WP_002912952.1 or WP_002918448.1 or KPNIH14_RS07670

29. ATP:D-ribulose-5-phosphate 1-phosphotransferase, EC 2.7.1.19
   ATP + D-ribulose 5-phosphate(2-) ⇌ ADP + H+ + D-Ribulose 1,5-bisphosphate  (cytoplasm)
   Genes: WP_002920153.1 or KPNIH14_RS09100

30. L-ribulose-phosphate 4-epimerase, EC 5.1.3.4
   L-Ribulose 5-phosphate ⇌ D-xylulose 5-phosphate(2-)  (cytoplasm)
   Genes: WP_002888353.1 or KPNIH14_RS13645 or WP_002885687.1

31. Rhamnulokinase, EC 2.7.1.5
   ATP + L-xylulose ⇌ ADP + H+ + L-Xylulose 1-phosphate  (cytoplasm)
   Genes: KPNIH14_RS10750 or WP_002882885.1

32. UDP galactose:undecaprenyl-phosphate galactose phosphotransferase
   Undecaprenyl phosphate + UDP-D-galactose(2-) ⇌ alpha-D-Galactosyl-diphosphoundecaprenol + UMP  (cytoplasm)
   Genes: KPNIH14_RS0127860

33. UDP-glucose 4,6-hydro-lyase (UDP-4-dehydro-6-deoxy-D-glucose-forming)
   UDPglucose ⇌ H2O + UDP-4-dehydro-6-deoxy-D-glucose  (cytoplasm)
   Genes: WP_002912952.1 or KPNIH14_RS18135 or WP_002918448.1 or KPNIH14_RS15920

34. UDPglucoseNAD+ oxidoreductase, EC 1.1.1.22
   H2O + 2 NAD+ + UDPglucose ⇌ 3 H+ + 2 NADH + UDP-D-glucuronate  (cytoplasm)
   Genes: WP_004152483.1 or KPNIH14_RS18640